Glycolysis / Gluconeogenesis in Ralstonia mannitolilytica
Subsystem of 105219.63 (emmamglass/ProbioticsAndWomensHealth), a genome-scale metabolic model of Ralstonia mannitolilytica. It holds 26 reactions and 66 genes.
The model file names no subsystems; reactions are grouped by the subsystem or pathway that their identifiers have in BiGG, VMH, KEGG or MetaCyc, so a group may be only a fragment of its pathway.
Gene identifiers with a prefix, such as rmn:TK49_14875, appear to be sequence matches in KEGG and can belong to other species.

1. Ethanol:Cytochrome C Oxidoreductase (rxn03517_c), EC 1.1.2.8
   Pyrroloquinoline-quinone + Ethanol => Acetaldehyde + PQQH2  (cytosol)
   Genes: rmn:TK49_14875 or abac:LuPra_00240

2. ALCOHOL-DEHYDROG-RXN (rxn38034_c), EC 1.1.1.1, 1.1.1.71
   NAD + Ethanol <=> NADH + H+ + Acetaldehyde  (cytosol)
   Genes: bxe:Bxe_B2518 or sphs:ETR14_23385 or bxe:Bxe_C1266 or rmn:TK49_01555 or trb:HB776_05105 or rmn:TK49_07190 or efq:DR75_2149 or xom:XOO1325 or add:HUW48_05535

3. Aldehyde Dehydrogenase, Putative (Aldh) (rxn31362_c), EC 1.2.1.3, 1.2.1.5
   H2O + NAD + Acetaldehyde <=> NADH + Acetate + 2 H+  (cytosol)
   Genes: rmn:TK49_03875 or rmn:TK49_11795 or bxe:Bxe_A0172 or rmn:TK49_15035 or rmn:TK49_12880

4. Acetyl-Coa Synthetase (rxn30338_c), EC 6.2.1.1
   ATP + CoA + Acetate => PPi + AMP + Acetyl-CoA + H+  (cytosol)
   Genes: rmn:TK49_21165 or rmn:TK49_20305 or mrb:Mrub_1301 or rmn:TK49_13410 or azl:AZL_a02490

5. DIHYDLIPACETRANS-RXN (rxn38077_c), EC 2.3.1.12
   Acetyl-CoA + Dihydrolipoamide <=> CoA + S-Acetyldihydrolipoamide  (cytosol)
   Genes: rsn:RSPO_c01834 or rmn:TK49_12365 or rmn:TK49_14120

6. 2-(alpha-Hydroxyethyl)thiamine diphosphate:lipoamide (rxn34254_c), EC 1.2.4.1
   Lipoamide + 2-Hydroxyethyl-ThPP <=> TPP + S-Acetyldihydrolipoamide  (cytosol)
   Genes: ppd:Ppro_1027 or rmn:TK49_12370

7. pyruvate dehydrogenase E1 component alpha subunit (rxn31361_c), EC 1.2.4.1, 2.2.1.6, 4.1.1.1
   TPP + Pyruvate + H+ => 2-Hydroxyethyl-ThPP + CO2  (cytosol)
   Genes: ppd:Ppro_1027 or rmn:TK49_10915 or rmn:TK49_12370 or rpi:Rpic_2227 or rub:GBA63_11955 or rmn:TK49_17100 or rmn:TK49_13905

8. Aldehyde Dehydrogenase, Putative / Antiquitin, Putative (rxn31363_c), EC 1.2.1.3, 1.2.1.4, 1.2.1.5
   H2O + NADP + Acetaldehyde <=> NADPH + Acetate + 2 H+  (cytosol)
   Genes: rmn:TK49_14895

9. Phosphoglucomutase (rxn33867_c), EC 5.4.2.2, 5.4.2.5
   Glucose-1-phosphate <=> D-glucose-6-phosphate  (cytosol)
   Genes: salx:SALLE_v1c03860 or rmn:TK49_07530

10. Glucose-6-Phosphate Isomerase (rxn34220_c), EC 5.1.3.15, 5.3.1.9
   D-glucose-6-phosphate <=> beta-D-Glucose 6-phosphate  (cytosol)
   Genes: rmn:TK49_11945 or sacz:AOT14_00440 or splb:SFPGR_17730

11. Glucose-6-Phosphate Isomerase (rxn33486_c), EC 5.3.1.9
   beta-D-Glucose 6-phosphate <=> D-fructose-6-phosphate  (cytosol)
   Genes: rmn:TK49_11945

12. Glucokinase (rxn33404_c), EC 2.7.1.1, 2.7.1.2
   ATP + beta-D-Glucose <=> ADP + H+ + beta-D-Glucose 6-phosphate  (cytosol)
   Genes: ppul:RO07_14750 or rgu:A4W93_04245 or mtim:DIR46_18455 or rmn:TK49_18590

13. Enzyme N6-(Dihydrolipoyl)Lysine:Nad+ Oxidoreductase; Dihydrolipoyl Dehydrogenase (rxn31329_c), EC 1.8.1.4
   NAD + Dihydrolipoamide-E <=> Enzyme N6-(lipoyl)lysine + NADH + H+  (cytosol)
   Genes: hdf:AArcSl_0408 or cgh:CGC50_04720 or rmn:TK49_10495 or hgi:ABY42_14755 or pgm:PGRAT_22890 or rmn:TK49_12355

14. 3-PGK (rxn38257_c), EC 2.7.2.3
   ATP + 3-Phosphoglycerate <=> 1,3-Bisphospho-D-glycerate + ADP  (cytosol)
   Genes: dsd:GD606_04755 or rmn:TK49_06970

15. 3-phosphoglyceraldehyde dehydrogenase (rxn38113_c), EC 1.2.1.12, 1.2.1.59
   NAD + Phosphate + Glyceraldehyde3-phosphate <=> NADH + H+ + 1,3-Bisphospho-D-glycerate  (cytosol)
   Genes: rmn:TK49_06685

16. Itp:Oxaloacetate Carboxy-Lyase (Adding Itp; Phosphoenolpyruvate-Forming) (rxn00519_c), EC 4.1.1.32
   Oxaloacetate + ITP => IDP + CO2 + Phosphoenolpyruvate  (cytosol)
   Genes: rmn:TK49_03500 or tbz:BK011_03200

17. ATP:pyruvate 2-O-phosphotransferase (rxn35242_c), EC 2.7.1.40
   ADP + Phosphoenolpyruvate + H+ <=> ATP + Pyruvate  (cytosol)
   Genes: rmn:TK49_06975 or rmn:TK49_02210

18. 14-3-2-protein (rxn37953_c), EC 4.2.1.11
   2-Phospho-D-glycerate <=> H2O + Phosphoenolpyruvate  (cytosol)
   Genes: rmn:TK49_09765 or pfla:Pflav_081640

19. Gtp:Oxaloacetate Carboxy-Lyase (Adding Gtp;Phosphoenolpyruvate-Forming) (rxn00305_c), EC 4.1.1.32
   Oxaloacetate + GTP <=> CO2 + GDP + Phosphoenolpyruvate  (cytosol)
   Genes: rmn:TK49_03500 or tbz:BK011_03200

20. 2-Phospho-D-glycerate 2,3-phosphomutase (rxn35234_c), EC 5.4.2.1, 5.4.2.11, 5.4.2.12
   3-Phosphoglycerate <=> 2-Phospho-D-glycerate  (cytosol)
   Genes: rmn:TK49_05570 or metb:AW729_03625 or rmn:TK49_04800

21. Aldose 1-epimerase (rxn34185_c), EC 5.1.3.3
   D-Glucose <=> beta-D-Glucose  (cytosol)
   Genes: rmn:TK49_09660 or rmn:TK49_06660 or rmn:TK49_20845 or reh:H16_A2863

22. ATP:alpha-D-glucose 6-phosphotransferase (rxn38359_c), EC 2.7.1.1, 2.7.1.2
   ATP + ALPHA-D-GLUCOSE <=> ADP + H+ + 6-O-phosphonato-alpha-D-glucopyranose  (cytosol)
   Genes: ppul:RO07_14750 or rgu:A4W93_04245 or mtim:DIR46_18455 or rmn:TK49_18590

23. RXN-6182 (rxn38399_c), EC 5.3.1.9
   6-O-phosphonato-alpha-D-glucopyranose <=> 6-O-phosphonato-beta-D-fructofuranose  (cytosol)
   Genes: rmn:TK49_11945

24. D-fructose 1,6-diphosphatase (rxn30665_c), EC 3.1.3.11
   1,6-di-O-phosphonato-beta-D-fructofuranose + H2O <=> Phosphate + 6-O-phosphonato-beta-D-fructofuranose  (cytosol)
   Genes: rmn:TK49_14080

25. 1,6-Diphosphofructose aldolase (rxn38097_c), EC 4.1.2.13
   1,6-di-O-phosphonato-beta-D-fructofuranose <=> Glycerone-phosphate + Glyceraldehyde3-phosphate  (cytosol)
   Genes: rmn:TK49_06980

26. Triosephosphate Isomerase (rxn33035_c), EC 5.3.1.1
   Glyceraldehyde3-phosphate <=> Glycerone-phosphate  (cytosol)
   Genes: rmn:TK49_13850